394935.39 (emmamglass/ProbioticsAndWomensHealth): Sulfur metabolism
Organism: Chromobacterium haemolyticum
8 reactions and 10 genes.
The model file names no subsystems; reactions are grouped by the subsystem or pathway that their identifiers have in BiGG, VMH, KEGG or MetaCyc, so a group may be only a fragment of its pathway.
Identifiers like pam:PANA_1376 are KEGG genes, often of other species, which seem to stand in for this genome's matching genes.

1. alkanesulfonate, reduced-FMN:oxygen oxidoreductase, EC 1.14.14.5
   Alkanesulfonate + FMNH2 + O2 ⇌ FMN + RCHO + H2O + Sulfite  (cytosol)
   Genes: pam:PANA_1376 or arh:AHiyo8_35660

2. Sulfite oxidase, EC 1.8.3.1
   H2O + O2 + Sulfite → Sulfate + H2O2 + H+  (cytosol)
   Genes: bced:DM42_6469 or strf:ASR50_02595

3. Sulfite Reductase (Ferredoxin), EC 1.8.7.1
   6 H+ + Sulfite + 6 Reducedferredoxin ⇌ 3 H2O + H2S + 6 Oxidizedferredoxin  (cytosol)
   Genes: wsu:WS1004

4. hydrogen-sulfide:flavocytochrome c oxidoreductase, EC 1.8.2.3
   2 Cytochrome c3+ + H2S ⇌ H+ + S + 2 Cytochrome c2+  (cytosol)
   Genes: shd:SUTH_01080

5. Phosphoadenylyl-Sulfate Reductase (Thioredoxin), EC 1.8.4.8
   3-phosphoadenylylsulfate + trdrd ⇌ Adenosine 3-5-bisphosphate + H+ + Sulfite + trdox  (cytosol)
   Genes: crz:D1345_16445 or phl:KKY_1894

6. thiosulfate:cyanide sulfurtranserase, EC 2.8.1.1
   HCN + H2S2O3 ⇌ Thiocyanate + H+ + Sulfite  (cytosol)
   Genes: crz:D1345_01690

7. thiosulfate:6-decylubiquinone oxidoreductase, EC 1.8.5.2
   Decylubiquinone + 2 H2S2O3 ⇌ Decylubiquinol + Tetrathionate  (cytosol)
   Genes: bama:RBAU_0488

8. L-Homocysteine Hydrogen-Sulfide-Lyase (Deaminating; 2-Oxobutanoate-Forming), EC 4.4.1.2
   H2O + Homocysteine → NH3 + H+ + 2-Oxobutyrate + H2S  (cytosol)